One subsystem of Achromobacter xylosoxidans GCA_001299215.1 (cristalzucsd/Achromobacter_xylosoxidans), a genome-scale metabolic model of Achromobacter xylosoxidans: 189 reactions and 155 genes (part 1 of 2).
The model file names no subsystems; reactions are grouped by the subsystem or pathway that their identifiers have in BiGG, VMH, KEGG or MetaCyc, so a group may be only a fragment of its pathway.

1. 3,4-Dihydroxy-2-butanone-4-phosphate synthase, EC 4.1.99.12
   D-Ribulose 5-phosphate => H+ + 3,4-dihydroxy-2-butanone 4-phosphate + Formate  (cytoplasm)
   Genes: G_CUJ94316__46__1 or G_CUJ98929__46__1

2. Riboflavin synthase, EC 2.5.1.9, 2.5.1.78
   4-(1-D-Ribitylamino)-5-aminouracil + 3,4-dihydroxy-2-butanone 4-phosphate => 6,7-Dimethyl-8-(1-D-ribityl)lumazine + Phosphate + 2 H2O  (cytoplasm)
   Genes: G_CUK17503__46__1 or G_CUJ94324__46__1

3. Riboflavin synthase, EC 2.5.1.9
   2 6,7-Dimethyl-8-(1-D-ribityl)lumazine => 4-(1-D-Ribitylamino)-5-aminouracil + Riboflavin  (cytoplasm)
   Genes: G_CUK17503__46__1

4. Riboflavin kinase, EC 2.7.1.26
   ATP + Riboflavin => H+ + ADP + FMN  (cytoplasm)
   Genes: G_CUJ84490__46__1

5. FMN adenylyltransferase, EC 2.7.7.2
   H+ + ATP + FMN => Diphosphate + Flavin adenine dinucleotide oxidized  (cytoplasm)
   Genes: G_CUJ84490__46__1

6. FMN reductase, EC 1.5.1.41, 1.5.1.42, 1.5.1.36, 1.5.1.39, 1.5.1.-
   H+ + FMN + Nicotinamide adenine dinucleotide - reduced => Nicotinamide adenine dinucleotide + Reduced FMN  (cytoplasm)
   Genes: G_CUJ91907__46__1 or G_CUK16497__46__1

7. FMN reductase, EC 1.5.1.38, 1.5.1.39, 1.5.1.-
   H+ + FMN + Nicotinamide adenine dinucleotide phosphate - reduced => Nicotinamide adenine dinucleotide phosphate + Reduced FMN  (cytoplasm)
   Genes: G_CUK16497__46__1

8. Flavin reductase, EC 1.5.1.41, 1.5.1.30
   H+ + Riboflavin + Nicotinamide adenine dinucleotide phosphate - reduced => Nicotinamide adenine dinucleotide phosphate + Reduced riboflavin  (cytoplasm)
   Genes: G_CUJ91907__46__1 or G_CUJ95418__46__1

9. Flavin reductase (NAD), EC 1.5.1.41, 1.5.1.36
   H+ + Riboflavin + Nicotinamide adenine dinucleotide - reduced => Nicotinamide adenine dinucleotide + Reduced riboflavin  (cytoplasm)
   Genes: G_CUJ91907__46__1

10. Glutathione oxidoreductase, EC 1.8.1.7
   H+ + Nicotinamide adenine dinucleotide phosphate - reduced + Oxidized glutathione <=> 2 Reduced glutathione + Nicotinamide adenine dinucleotide phosphate  (cytoplasm)
   Genes: G_CUJ93385__46__1

11. Formaldehyde glutathione ligase (spontaneous), EC 4.4.1.22
   Reduced glutathione + Formaldehyde <=> Hydroxymethylglutathione  (cytoplasm)
   Genes: none (spontaneous)

12. Formaldehyde dehydrogenase, EC 1.1.1.284
   Nicotinamide adenine dinucleotide + Hydroxymethylglutathione <=> H+ + S-Formylglutathione + Nicotinamide adenine dinucleotide - reduced  (cytoplasm)
   Genes: G_CUJ97264__46__1

13. S-Formylglutathione hydralase, EC 3.1.2.12
   H2O + S-Formylglutathione => H+ + Reduced glutathione + Formate  (cytoplasm)
   Genes: G_CUJ97746__46__1 or G_CUJ97746__46__1

14. NAD diphosphatase, EC 3.6.1.22, 3.6.1.9
   Nicotinamide adenine dinucleotide + H2O => 2 H+ + NMN + AMP  (cytoplasm)
   Genes: G_CUK12027__46__1

15. Nicotinamide-nucleotide amidase, EC 3.5.1.42
   H2O + NMN => Ammonium + Nicotinate D-ribonucleotide  (cytoplasm)
   Genes: G_CUJ81875__46__1 or G_CUJ94355__46__1

16. Hydroxymethylpyrimidine kinase (ATP), EC 2.7.1.49
   ATP + 4-Amino-5-hydroxymethyl-2-methylpyrimidine => H+ + 4-Amino-2-methyl-5-phosphomethylpyrimidine + ADP  (cytoplasm)
   Genes: G_CUK15460__46__1 or G_CUK22710__46__1

17. Phosphomethylpyrimidine kinase, EC 2.7.4.7
   4-Amino-2-methyl-5-phosphomethylpyrimidine + ATP => ADP + 2-Methyl-4-amino-5-hydroxymethylpyrimidine diphosphate  (cytoplasm)
   Genes: G_CUK15460__46__1 or G_CUK22710__46__1

18. Thiamine-phosphate diphosphorylase, EC 2.5.1.3
   H+ + 2-Methyl-4-amino-5-hydroxymethylpyrimidine diphosphate + 4-Methyl-5-(2-phosphoethyl)-thiazole => Diphosphate + Thiamin monophosphate  (cytoplasm)
   Genes: G_CUK22704__46__1

19. Thiamine-phosphate kinase, EC 2.7.4.16
   ATP + Thiamin monophosphate => Thiamine diphosphate + ADP  (cytoplasm)
   Genes: G_CUJ94339__46__1

20. 2-Methyl-4-amino-5-hydroxymethylpyrimidine diphosphatase
   H2O + 2-Methyl-4-amino-5-hydroxymethylpyrimidine diphosphate => H+ + 4-Amino-2-methyl-5-phosphomethylpyrimidine + Phosphate  (cytoplasm)
   Genes: G_CUK17168__46__1

21. NAD kinase, EC 2.7.1.23
   Nicotinamide adenine dinucleotide + ATP => H+ + ADP + Nicotinamide adenine dinucleotide phosphate  (cytoplasm)
   Genes: G_CUK19944__46__1

22. Isochorismate synthase, EC 5.4.4.2
   Chorismate => Isochorismate  (cytoplasm)
   Genes: G_CUK13635__46__1

23. Isochorismatase, EC 3.3.2.1
   Isochorismate + H2O => Pyruvate + 2,3-Dihydro-2,3-dihydroxybenzoate  (cytoplasm)
   Genes: G_CUK22679__46__1 or G_CUK13445__46__1 or G_CUJ83558__46__1

24. 1-deoxy-D-xylulose 5-phosphate synthase, EC 2.2.1.7
   H+ + Glyceraldehyde 3-phosphate + Pyruvate => 1-deoxy-D-xylulose 5-phosphate + CO2  (cytoplasm)
   Genes: G_CUK10021__46__1

25. 1-deoxy-D-xylulose reductoisomerase, EC 1.1.1.267
   H+ + 1-deoxy-D-xylulose 5-phosphate + Nicotinamide adenine dinucleotide phosphate - reduced => 2-C-methyl-D-erythritol 4-phosphate + Nicotinamide adenine dinucleotide phosphate  (cytoplasm)
   Genes: G_CUK03411__46__1

26. 2-C-methyl-D-erythritol 4-phosphate cytidylyltransferase, EC 2.7.7.60
   H+ + CTP + 2-C-methyl-D-erythritol 4-phosphate => 4-(cytidine 5'-diphospho)-2-C-methyl-D-erythritol + Diphosphate  (cytoplasm)
   Genes: G_CUK12107__46__1

27. 4-(cytidine 5'-diphospho)-2-C-methyl-D-erythritol kinase, EC 2.7.1.148
   4-(cytidine 5'-diphospho)-2-C-methyl-D-erythritol + ATP => H+ + 2-phospho-4-(cytidine 5'-diphospho)-2-C-methyl-D-erythritol + ADP  (cytoplasm)
   Genes: G_CUJ94124__46__1

28. 2-C-methyl-D-erythritol 2,4-cyclodiphosphate synthase, EC 4.6.1.12
   2-phospho-4-(cytidine 5'-diphospho)-2-C-methyl-D-erythritol => 2-C-methyl-D-erythritol 2,4-cyclodiphosphate + CMP  (cytoplasm)
   Genes: G_CUK12099__46__1

29. 2C-methyl-D-erythritol 2,4 cyclodiphosphate dehydratase
   2 Flavodoxin reduced + H+ + 2-C-methyl-D-erythritol 2,4-cyclodiphosphate => H2O + 2 Flavodoxin semi oxidized + 1-hydroxy-2-methyl-2-(E)-butenyl 4-diphosphate  (cytoplasm)
   Genes: G_CUJ92045__46__1

30. 1-hydroxy-2-methyl-2-(E)-butenyl 4-diphosphate reductase (dmpp), EC 1.17.1.2
   H+ + 1-hydroxy-2-methyl-2-(E)-butenyl 4-diphosphate + Nicotinamide adenine dinucleotide - reduced => Nicotinamide adenine dinucleotide + H2O + Dimethylallyl diphosphate  (cytoplasm)
   Genes: G_CUK10326__46__1

31. Dimethylallyltranstransferase, EC 2.5.1.1
   Isopentenyl diphosphate + Dimethylallyl diphosphate => Geranyl diphosphate + Diphosphate  (cytoplasm)
   Genes: G_CUK10028__46__1 or G_CUK01875__46__1

32. Geranyltranstransferase, EC 2.5.1.10
   Geranyl diphosphate + Isopentenyl diphosphate => Diphosphate + Farnesyl diphosphate  (cytoplasm)
   Genes: G_CUK10028__46__1

33. Undecaprenyl diphosphate synthase, EC 2.5.1.31
   Farnesyl diphosphate + 8 Isopentenyl diphosphate => 8 Diphosphate + Undecaprenyl diphosphate  (cytoplasm)
   Genes: G_CUK03400__46__1

34. Heme O synthase, EC 2.5.1.-
   Farnesyl diphosphate + H2O + Protoheme => Diphosphate + Heme O  (cytoplasm)
   Genes: G_CUJ97638__46__1

35. Octaprenyl pyrophosphate synthase, EC 2.5.1.90
   Farnesyl diphosphate + 5 Isopentenyl diphosphate => All-trans-Octaprenyl diphosphate + 5 Diphosphate  (cytoplasm)
   Genes: G_CUK01875__46__1

36. Hydroxybenzoate octaprenyltransferase, EC 2.5.1.39
   4-Hydroxybenzoate + All-trans-Octaprenyl diphosphate => Diphosphate + 3-Octaprenyl-4-hydroxybenzoate  (cytoplasm)
   Genes: G_CUK00063__46__1

37. Octaprenyl-hydroxybenzoate decarboxylase, EC 4.1.1.98
   H+ + 3-Octaprenyl-4-hydroxybenzoate => 2-Octaprenylphenol + CO2  (cytoplasm)
   Genes: G_CUJ89817__46__1

38. 2-Octaprenylphenol hydroxylase (anaerobic)
   Nicotinamide adenine dinucleotide + 2 ATP + 2-Octaprenylphenol + 3 H2O => 3 H+ + 2 ADP + 2 Phosphate + 2-Octaprenyl-6-hydroxyphenol + Nicotinamide adenine dinucleotide - reduced  (cytoplasm)

39. 2-octaprenyl-6-hydroxyphenol methylase, EC 2.1.1.222
   S-Adenosyl-L-methionine + 2-Octaprenyl-6-hydroxyphenol => H+ + S-Adenosyl-L-homocysteine + 2-Octaprenyl-6-methoxyphenol  (cytoplasm)
   Genes: G_CUK10733__46__1

40. 2-octaprenyl-6-methoxyphenol hydroxylase (NADPH)
   H+ + O2 + 2-Octaprenyl-6-methoxyphenol + Nicotinamide adenine dinucleotide phosphate - reduced => Nicotinamide adenine dinucleotide phosphate + H2O + 2-Octaprenyl-6-methoxy-1,4-benzoquinol  (cytoplasm)
   Genes: G_CUK13314__46__1

41. 2-Octaprenyl-6-methoxy-benzoquinol methylase, EC 2.1.1.201
   S-Adenosyl-L-methionine + 2-Octaprenyl-6-methoxy-1,4-benzoquinol => H+ + S-Adenosyl-L-homocysteine + 2-Octaprenyl-3-methyl-6-methoxy- 1,4-benzoquinol  (cytoplasm)
   Genes: G_CUK15493__46__1

42. 2-Octaprenyl-3-methyl-6-methoxy-1,4-benzoquinol hydroxylase (NADPHl)
   H+ + O2 + Nicotinamide adenine dinucleotide phosphate - reduced + 2-Octaprenyl-3-methyl-6-methoxy- 1,4-benzoquinol => Nicotinamide adenine dinucleotide phosphate + 2-Octaprenyl-3-methyl-5-hydroxy-6-methoxy-1,4-benzoquinol + H2O  (cytoplasm)
   Genes: G_CUK16238__46__1

43. 3-Dimethylubiquinonol 3-methyltransferase, EC 2.1.1.64
   S-Adenosyl-L-methionine + 2-Octaprenyl-3-methyl-5-hydroxy-6-methoxy-1,4-benzoquinol => H+ + Ubiquinol-8 + S-Adenosyl-L-homocysteine  (cytoplasm)
   Genes: G_CUK10733__46__1

44. 2-Octaprenylphenol hydroxylase (NADPH)
   H+ + O2 + 2-Octaprenylphenol + Nicotinamide adenine dinucleotide phosphate - reduced => Nicotinamide adenine dinucleotide phosphate + H2O + 2-Octaprenyl-6-hydroxyphenol  (cytoplasm)
   Genes: G_CUK16238__46__1

45. 1-hydroxy-2-methyl-2-(E)-butenyl 4-diphosphate reductase (ipdp), EC 1.17.1.2
   H+ + 1-hydroxy-2-methyl-2-(E)-butenyl 4-diphosphate + Nicotinamide adenine dinucleotide - reduced => Nicotinamide adenine dinucleotide + H2O + Isopentenyl diphosphate  (cytoplasm)
   Genes: G_CUK10326__46__1

46. Thiazole phosphate synthesis
   IscS with bound sulfur + H+ + 1-deoxy-D-xylulose 5-phosphate + ATP + Dehydroglycine + Nicotinamide adenine dinucleotide phosphate - reduced => Diphosphate + Nicotinamide adenine dinucleotide phosphate + 2 H2O + 4-Methyl-5-(2-phosphoethyl)-thiazole + AMP + IscS sulfur acceptor protein + CO2  (cytoplasm)
   Genes: G_CUJ84935__46__1 and G_CUK01770__46__1

47. ISC Cysteine desulfuration
   L-Cysteine + IscS sulfur acceptor protein => IscS with bound sulfur + L-Alanine  (cytoplasm)
   Genes: G_CUJ84935__46__1

48. Alanine transaminase
   Pyridoxal 5'-phosphate + L-Alanine => Pyridoxamine 5'-phosphate + Pyruvate  (cytoplasm)
   Genes: G_CUJ99208__46__1 or G_CUK11489__46__1 or G_CUK20998__46__1

49. Hypothetical enyme, EC 3.1.3.74
   Pyridoxamine 5'-phosphate + H2O => Pyridoxamine + Phosphate  (cytoplasm)
   Genes: G_CUK01224__46__1

50. Pyridoxamine kinase, EC 2.7.1.35
   Pyridoxamine + ATP => H+ + ADP + Pyridoxamine 5'-phosphate  (cytoplasm)
   Genes: G_CUJ82689__46__1

51. Pyridoxamine 5'-phosphate oxidase, EC 1.4.3.5
   O2 + Pyridoxamine 5'-phosphate + H2O => Pyridoxal 5'-phosphate + Ammonium + Hydrogen peroxide  (cytoplasm)
   Genes: G_CUK13720__46__1

52. D-alanine transaminase
   Pyridoxal 5'-phosphate + D-Alanine => Pyridoxamine 5'-phosphate + Pyruvate  (cytoplasm)
   Genes: G_CUK20998__46__1 or G_CUJ99208__46__1 or G_CUK11489__46__1

53. Pyridoxal 5-phosphate phosphatase, EC 3.1.3.74
   Pyridoxal 5'-phosphate + H2O => Phosphate + Pyridoxal  (cytoplasm)
   Genes: G_CUK01224__46__1

54. Pyridoxal kinase, EC 2.7.1.35
   ATP + Pyridoxal => Pyridoxal 5'-phosphate + H+ + ADP  (cytoplasm)
   Genes: G_CUJ82689__46__1

55. 8-amino-7-oxononanoate synthase, EC 2.3.1.47
   Pimeloyl-[acyl-carrier protein] + L-Alanine => 8-Amino-7-oxononanoate + CO2 + Acyl carrier protein  (cytoplasm)
   Genes: G_CUK22002__46__1

56. Adenosylmethionine-8-amino-7-oxononanoate transaminase, EC 2.6.1.62
   S-Adenosyl-L-methionine + 8-Amino-7-oxononanoate <=> 7,8-Diaminononanoate + S-Adenosyl-4-methylthio-2-oxobutanoate  (cytoplasm)
   Genes: G_CUK22007__46__1

57. Dethiobiotin synthase, EC 6.3.3.3
   ATP + 7,8-Diaminononanoate + CO2 => 3 H+ + ADP + Phosphate + Dethiobiotin  (cytoplasm)
   Genes: G_CUK21988__46__1

58. Biotin synthase
   S-Adenosyl-L-methionine + [2Fe-2S] iron-sulfur cluster + Dethiobiotin => H+ + L-Methionine + 5'-Deoxyadenosine + [2Fe-1S] desulfurated iron-sulfur cluster + Biotin  (cytoplasm)
   Genes: G_CUJ89577__46__1

59. SUF [2Fe-2S] regeneration
   SufSE with bound sulfur + ATP + H2O + [2Fe-1S] desulfurated iron-sulfur cluster + SufBCD scaffold complex => 5 H+ + SufBCD with bound [2Fe-2S] cluster + ADP + Phosphate + SufSE sulfur acceptor complex  (cytoplasm)
   Genes: G_CUJ96224__46__1

60. SUF [2Fe-2S] Transfer
   4 H+ + SufBCD with bound [2Fe-2S] cluster => SufBCD scaffold complex + [2Fe-2S] iron-sulfur cluster  (cytoplasm)
   Genes: G_CUJ84950__46__1

61. SUF Cysteine desulfuration
   L-Cysteine + SufSE sulfur acceptor complex => SufSE with bound sulfur + L-Alanine  (cytoplasm)
   Genes: G_CUK09905__46__1

62. ISC [2Fe-2S] regeneration
   IscS with bound sulfur + [2Fe-1S] desulfurated iron-sulfur cluster + IscU scaffold protein => IscU with bound [2Fe-2S] cluster + 4 H+ + IscS sulfur acceptor protein  (cytoplasm)
   Genes: G_CUJ84935__46__1 and G_CUJ84943__46__1

63. ISC [2Fe-2S] Synthesis II
   IscU with bound [2Fe-2S] cluster + 2 IscS with bound sulfur + Flavin adenine dinucleotide reduced + 2 Fe2+ => 6 H+ + IscU with two bound [2Fe-2S] clusters + 2 IscS sulfur acceptor protein + Flavin adenine dinucleotide oxidized  (cytoplasm)
   Genes: G_CUJ84935__46__1 and G_CUJ84943__46__1

64. ISC [4Fe-4S] Reduction
   2 H+ + Flavin adenine dinucleotide reduced + IscU with two bound [2Fe-2S] clusters => IscU with bound [4Fe-4S] cluster + Flavin adenine dinucleotide oxidized  (cytoplasm)
   Genes: G_CUJ84943__46__1

65. ISC [4Fe-4S] Transfer
   4 H+ + IscU with bound [4Fe-4S] cluster => IscU scaffold protein + [4Fe-4S] iron-sulfur cluster  (cytoplasm)
   Genes: G_CUJ84950__46__1 and G_CUJ84943__46__1

66. Lipoate synthase
   Octanoate (protein bound) + H+ + Nicotinamide adenine dinucleotide + 2 S-Adenosyl-L-methionine + [4Fe-4S] iron-sulfur cluster => 2 L-Methionine + 2 5'-Deoxyadenosine + 2 Fe2+ + Lipoate (protein bound) + [2Fe-2S] iron-sulfur cluster + Nicotinamide adenine dinucleotide - reduced  (cytoplasm)
   Genes: G_CUK00524__46__1

67. 5'-deoxyadenosine nuclosidase
   5'-Deoxyadenosine + H2O => 5'-deoxyribose + Adenine  (cytoplasm)

68. Ferrochelatase, EC 4.99.1.1
   Protoporphyrin + Fe2+ => 2 H+ + Protoheme  (cytoplasm)
   Genes: G_CUK19936__46__1

69. Iron-sulfur cluster repair
   Fe2+ + [3Fe-4S] damaged iron-sulfur cluster => [4Fe-4S] iron-sulfur cluster  (cytoplasm)

70. Iron-sulfur cluster damage (peroxide, spontaneous)
   2 H+ + Hydrogen peroxide + 2 [4Fe-4S] iron-sulfur cluster => 2 Iron (Fe3+) + 2 H2O + 2 [3Fe-4S] damaged iron-sulfur cluster  (cytoplasm)
   Genes: none (spontaneous)

71. Fe(III) reduction
   Flavin adenine dinucleotide reduced + 2 Iron (Fe3+) => 2 H+ + 2 Fe2+ + Flavin adenine dinucleotide oxidized  (cytoplasm)
   Genes: G_CUJ91907__46__1

72. Sirohydrochlorin ferrochelatase, EC 4.99.1.4
   Fe2+ + Sirohydrochlorin => 3 H+ + Siroheme  (cytoplasm)
   Genes: G_CUJ89768__46__1

73. ISC [2Fe-2S] Synthesis
   2 IscS with bound sulfur + Flavin adenine dinucleotide reduced + 2 Fe2+ + IscU scaffold protein => IscU with bound [2Fe-2S] cluster + 6 H+ + 2 IscS sulfur acceptor protein + Flavin adenine dinucleotide oxidized  (cytoplasm)
   Genes: G_CUJ84935__46__1 and G_CUJ84943__46__1

74. ISC [2Fe-2S] Transfer
   IscU with bound [2Fe-2S] cluster + 4 H+ => [2Fe-2S] iron-sulfur cluster + IscU scaffold protein  (cytoplasm)
   Genes: G_CUJ84950__46__1 and G_CUJ84943__46__1

75. Iron-sulfur cluster damage (nitrous oxide, spontaneous)
   2 H+ + 2 Nitric oxide + 2 [4Fe-4S] iron-sulfur cluster => Nitrous oxide + 2 Iron (Fe3+) + H2O + 2 [3Fe-4S] damaged iron-sulfur cluster  (cytoplasm)
   Genes: none (spontaneous)

76. MoaD sulfuration (nadh, assumed)
   IscS with bound sulfur + MoaD Protein with bound AMP + Nicotinamide adenine dinucleotide - reduced => Nicotinamide adenine dinucleotide + MoaD Protein with thiocarboxylate + AMP + IscS sulfur acceptor protein  (cytoplasm)
   Genes: G_CUJ89491__46__1 and G_CUJ84935__46__1

77. Molybdopterin synthase
   Cyclic pyranopterin monophosphate + Copper + 2 MoaD Protein with thiocarboxylate => 5 H+ + Molybdopterin + 2 MoaD Protein with carboxylate  (cytoplasm)
   Genes: G_CUK13675__46__1

78. Molybdopterin synthase sulfurylase
   H+ + ATP + MoaD Protein with carboxylate => MoaD Protein with bound AMP + Diphosphate  (cytoplasm)
   Genes: G_CUK01770__46__1

79. Molybdopterin adenylyltransferase, EC 2.7.7.75
   H+ + Molybdopterin + ATP => Adenylated molybdopterin + Diphosphate  (cytoplasm)
   Genes: G_CUJ90030__46__1

80. Molybdenum cofactor synthase
   2 H+ + Adenylated molybdopterin + Molybdate => Copper + H2O + AMP + Molybdenum cofactor  (cytoplasm)
   Genes: G_CUJ89471__46__1

81. Bis-molybdenum cofactor synthase
   Adenylated molybdopterin + Molybdenum cofactor => Bis-molybdenum cofactor + Copper + AMP  (cytoplasm)
   Genes: G_CUJ89471__46__1

82. Bis-molybdopterin guanine dinucleotide synthase (single GDP)
   H+ + Bis-molybdenum cofactor + GTP => Bis-molybdopterin mono-guanine dinucleotide + Diphosphate  (cytoplasm)
   Genes: (G_CUK07469__46__1 and G_CUJ89464__46__1) or G_CUJ89464__46__1

83. Bis-molybdopterin guanine dinucleotide synthase
   H+ + Bis-molybdopterin mono-guanine dinucleotide + GTP => Bis-molybdopterin guanine dinucleotide + Diphosphate  (cytoplasm)
   Genes: (G_CUK07469__46__1 and G_CUJ89464__46__1) or G_CUJ89464__46__1

84. Molybdopterin guanine dinucleotide synthase
   H+ + GTP + Molybdenum cofactor => Molybdopterin guanine dinucleotide + Diphosphate  (cytoplasm)
   Genes: (G_CUK07469__46__1 and G_CUJ89464__46__1) or G_CUJ89464__46__1

85. Molybdopterin cytidine dinucleotide synthase
   H+ + CTP + Molybdenum cofactor => Diphosphate + Molybdopterin cytosine dinucleotide  (cytoplasm)

86. Tungsten pterin cofactor synthase
   2 H+ + Adenylated molybdopterin + Tungstate => Tungsten binding cofactor + Copper + H2O + AMP  (cytoplasm)
   Genes: G_CUJ89471__46__1

87. Tungsten bispterin cofactor synthase
   Tungsten binding cofactor + Adenylated molybdopterin => Tungsten bispterin cofactor + Copper + AMP  (cytoplasm)
   Genes: G_CUJ89471__46__1

88. Tungsten bispterin guanine dinucleotide synthase (single GDP)
   H+ + Tungsten bispterin cofactor + GTP => Diphosphate + Tungsten bispterin cofactor mono-guanine dinucleotide  (cytoplasm)
   Genes: (G_CUK07469__46__1 and G_CUJ89464__46__1) or G_CUJ89464__46__1

89. Tungsten bispterin guanine dinucleotide synthase
   H+ + Tungsten bispterin cofactor mono-guanine dinucleotide + GTP => Tungsten bispterin cofactor guanine dinucleotide + Diphosphate  (cytoplasm)
   Genes: (G_CUK07469__46__1 and G_CUJ89464__46__1) or G_CUJ89464__46__1

90. Pyridoxine 5'-phosphate synthase
   Nicotinamide adenine dinucleotide + O-Phospho-4-hydroxy-L-threonine + 1-deoxy-D-xylulose 5-phosphate => H+ + Phosphate + Pyridoxine 5'-phosphate + 2 H2O + Nicotinamide adenine dinucleotide - reduced + CO2  (cytoplasm)
   Genes: G_CUK09952__46__1 and G_CUK21919__46__1

91. Pyridoxine 5-phosphate phosphatase, EC 3.1.3.74
   Pyridoxine 5'-phosphate + H2O => Pyridoxine + Phosphate  (cytoplasm)
   Genes: G_CUK01224__46__1

92. Pyridoxine kinase, EC 2.7.1.35
   Pyridoxine + ATP => H+ + ADP + Pyridoxine 5'-phosphate  (cytoplasm)
   Genes: G_CUJ82689__46__1

93. Pyridoxine 5'-phosphate oxidase (anaerboic
   Nicotinamide adenine dinucleotide + Pyridoxine 5'-phosphate => Pyridoxal 5'-phosphate + H+ + Nicotinamide adenine dinucleotide - reduced  (cytoplasm)

Subsystem: Cofactor and Prosthetic Group Biosynthesis